A KEGG organism pathway
Organism: Mesitornis unicolor (brown roatelo) (Eukaryotes > Animals > Birds > other Neoaves)
Genes are placed on KEGG's reference pathway by orthology. The organism may not use every step.

Reaction sequence 1 (genes listed for only part of it)
Step 1: 4-Hydroxybenzoate + all-trans-Polyprenyl diphosphate => 4-Hydroxy-3-polyprenylbenzoate. all-trans-Polyprenyl diphosphate + 4-Hydroxybenzoate <=> 4-Hydroxy-3-polyprenylbenzoate + Diphosphate (R05000, EC 2.5.1.39). Catalysed by 4-hydroxybenzoate polyprenyltransferase: COQ2 (104534609).
Step 2: 4-Hydroxy-3-polyprenylbenzoate => 3,4-Dihydroxy-5-polyprenylbenzoate. 4-Hydroxy-3-polyprenylbenzoate + 2 Reduced [2Fe-2S] ferredoxin + Oxygen + 2 H+ <=> 3,4-Dihydroxy-5-polyprenylbenzoate + 2 Oxidized [2Fe-2S] ferredoxin + H2O (R08770, EC 1.14.15.45). Catalysed by 4-hydroxy-3-polyprenylbenzoate 5-hydroxylase / 2-methoxy-6-polyprenylphenol 4-hydroxylase: COQ6 (104544097).
Step 3: 3,4-Dihydroxy-5-polyprenylbenzoate => 3-Methoxy-4-hydroxy-5-polyprenylbenzoate. 3,4-Dihydroxy-5-polyprenylbenzoate + S-Adenosyl-L-methionine <=> 3-Methoxy-4-hydroxy-5-polyprenylbenzoate + S-Adenosyl-L-homocysteine (R08771, EC 2.1.1.114). Catalysed by polyprenyldihydroxybenzoate methyltransferase / 3-demethylubiquinol 3-O-methyltransferase: COQ3 (104534568).
Step 4: 3-Methoxy-4-hydroxy-5-polyprenylbenzoate => 2-Polyprenyl-6-methoxyphenol. 3-Methoxy-4-hydroxy-5-polyprenylbenzoate <=> 2-Polyprenyl-6-methoxyphenol + CO2 (R08772, EC 4.1.1.130). Catalysed by 4-hydroxy-3-methoxy-5-polyprenylbenzoate decarboxylase: COQ4 (104536277).
Step 5: 2-Polyprenyl-6-methoxyphenol => 2-Methoxy-6-all-trans-polyprenyl-1,4-benzoquinol. 2-Polyprenyl-6-methoxyphenol + 2 Reduced [2Fe-2S] ferredoxin + Oxygen + 2 H+ <=> 2-Methoxy-6-all-trans-polyprenyl-1,4-benzoquinol + 2 Oxidized [2Fe-2S] ferredoxin + H2O (R13426, EC 1.14.15.46). Catalysed by 4-hydroxy-3-polyprenylbenzoate 5-hydroxylase / 2-methoxy-6-polyprenylphenol 4-hydroxylase: COQ6.
Step 6: 2-Methoxy-6-all-trans-polyprenyl-1,4-benzoquinol => 5-Methoxy-2-methyl-3-(all-trans-polyprenyl)benzene-1,4-diol. S-Adenosyl-L-methionine + 2-Methoxy-6-all-trans-polyprenyl-1,4-benzoquinol <=> S-Adenosyl-L-homocysteine + 5-Methoxy-2-methyl-3-(all-trans-polyprenyl)benzene-1,4-diol (R09737, EC 2.1.1.201). Catalysed by 2-methoxy-6-polyprenyl-1,4-benzoquinol methylase: COQ5 (104534403).
Step 7: 5-Methoxy-2-methyl-3-(all-trans-polyprenyl)benzene-1,4-diol => 2-Polyprenyl-3-methyl-6-methoxy-1,4-benzoquinone. Reaction R13456. No gene is listed for this step.
Step 8: 2-Polyprenyl-3-methyl-6-methoxy-1,4-benzoquinone => 2-Polyprenyl-3-methyl-5-hydroxy-6-methoxy-1,4-benzoquinone. 2-Polyprenyl-3-methyl-6-methoxy-1,4-benzoquinone + NADH + Oxygen <=> 2-Polyprenyl-3-methyl-5-hydroxy-6-methoxy-1,4-benzoquinone + NAD+ + H2O (R13408, EC 1.14.13.253). Catalysed by 3-demethoxyubiquinone 3-hydroxylase (NADH): COQ7 (104534500).
Step 9: 2-Polyprenyl-3-methyl-5-hydroxy-6-methoxy-1,4-benzoquinone => Ubiquinone. 2-Polyprenyl-3-methyl-5-hydroxy-6-methoxy-1,4-benzoquinone + S-Adenosyl-L-methionine <=> Ubiquinone + S-Adenosyl-L-homocysteine (R08781, EC 2.1.1.64). Catalysed by polyprenyldihydroxybenzoate methyltransferase / 3-demethylubiquinol 3-O-methyltransferase: COQ3.

Reaction sequence 2
Step 1: D-Glucose 1-phosphate => UDP-glucose. UTP + D-Glucose 1-phosphate <=> Diphosphate + UDP-glucose (R00289, EC 2.7.7.9). Catalysed by UTP--glucose-1-phosphate uridylyltransferase: UGP2 (104534765).
Step 2: UDP-glucose => UDP-glucuronate. UDP-glucose + H2O + 2 NAD+ <=> UDP-glucuronate + 2 NADH + 2 H+ (R00286, EC 1.1.1.22). Catalysed by UDPglucose 6-dehydrogenase: UGDH (104537369).
Step 3: UDP-glucuronate => beta-D-Glucuronoside. UDP-glucuronate + ROH <=> UDP + beta-D-Glucuronoside (R01383, EC 2.4.1.17). Catalysed by glucuronosyltransferase: 104535820, 104544272, 104547189, 104547190.
Step 4: beta-D-Glucuronoside => D-Glucuronate. H2O + beta-D-Glucuronoside <=> D-Glucuronate + Alcohol (R01478, EC 3.2.1.31). Catalysed by beta-glucuronidase: 104539837.
Step 5: D-Glucuronate => L-Gulonate. L-Gulonate + NADP+ <=> D-Glucuronate + NADPH + H+ (R01481, EC 1.1.1.2). Catalysed by alcohol dehydrogenase (NADP+): AKR1A1 (104534710).
Step 6: L-Gulonate => L-Gulono-1,4-lactone. L-Gulono-1,4-lactone + H2O <=> L-Gulonate (R02933, EC 3.1.1.17). Catalysed by gluconolactonase: 104544560, 104544561.
Step 7: L-Gulono-1,4-lactone => Ascorbate. L-Gulono-1,4-lactone + Oxygen <=> L-xylo-Hexulonolactone + Hydrogen peroxide (R03184, EC 1.1.3.8). Catalysed by L-gulonolactone oxidase: 104541127. Then: Ascorbate <=> L-xylo-Hexulonolactone (R00647). Non-enzymatic. Alternatively: L-Gulono-1,4-lactone + Oxygen <=> Ascorbate + Hydrogen peroxide (R10053, EC 1.1.3.8). Catalysed by L-gulonolactone oxidase: 104541127.

Reaction sequence 3
Step 1: IMP => N6-(1,2-Dicarboxyethyl)-AMP. GTP + IMP + L-Aspartate <=> GDP + Orthophosphate + N6-(1,2-Dicarboxyethyl)-AMP (R01135, EC 6.3.4.4). Catalysed by adenylosuccinate synthase: ADSS2 (104541579), ADSS1 (104547093).
Step 2: N6-(1,2-Dicarboxyethyl)-AMP => AMP. N6-(1,2-Dicarboxyethyl)-AMP <=> Fumarate + AMP (R01083, EC 4.3.2.2). Catalysed by adenylosuccinate lyase: ADSL (104533807).
Step 3: AMP => ADP. ATP + AMP <=> 2 ADP (R00127, EC 2.7.4.3). Catalysed by adenylate kinase: AK2 (104535078), AK4 (104536446), AK1 (104543409), AK7 (104545054), AK8 (104548259); adenylate kinase: AK6 (104537306); adenylate/nucleoside-diphosphate kinase: 104548195. Alternatively: Nucleoside triphosphate + AMP <=> NDP + ADP (R00333, EC 2.7.4.10). Catalysed by nucleoside-triphosphate--adenylate kinase: AK3 (104534731).
Step 4: ADP => ATP. ATP + NDP <=> ADP + Nucleoside triphosphate (R00331, EC 2.7.4.6). Catalysed by nucleoside-diphosphate kinase: 104533655, 104535076, 104535315, NME4 (104537289), NME7 (104538663), NME3 (104542000); adenylate/nucleoside-diphosphate kinase: 104548195.

Reaction sequence 4
Step 1: UMP <=> UDP. ATP + UMP <=> ADP + UDP (R00158, EC 2.7.4.14). Catalysed by UMP-CMP kinase: CMPK1 (104542147); UMP-CMP kinase 2, mitochondrial: CMPK2 (104541985).
Step 2: UDP <=> UTP. ATP + UDP <=> ADP + UTP (R00156, EC 2.7.4.6). Catalysed by nucleoside-diphosphate kinase: 104533655, 104535076, 104535315, NME4, NME7, NME3; adenylate/nucleoside-diphosphate kinase: 104548195.
Step 3: UTP => CTP. ATP + UTP + Ammonia <=> ADP + Orthophosphate + CTP (R00571, EC 6.3.4.2). Catalysed by CTP synthase: CTPS2 (104538583), CTPS1 (104544307). Alternatively: ATP + UTP + L-Glutamine + H2O <=> ADP + Orthophosphate + CTP + L-Glutamate (R00573, EC 6.3.4.2). Catalysed by CTP synthase: CTPS2, CTPS1.
Step 4: CTP <=> CDP. ATP + CDP <=> ADP + CTP (R00570, EC 2.7.4.6). Catalysed by nucleoside-diphosphate kinase: 104533655, 104535076, 104535315, NME4, NME7, NME3; adenylate/nucleoside-diphosphate kinase: 104548195.

Reaction sequence 5
Step 1: Tetrahydrofolate => 5,10-Methylenetetrahydrofolate. 5,10-Methylenetetrahydrofolate + Glycine + H2O <=> Tetrahydrofolate + L-Serine (R00945, EC 2.1.2.1). Catalysed by glycine hydroxymethyltransferase: SHMT1 (104536975).
Step 2: 5,10-Methylenetetrahydrofolate <=> 5,10-Methenyltetrahydrofolate. 5,10-Methylenetetrahydrofolate + NADP+ <=> 5,10-Methenyltetrahydrofolate + NADPH (R01220, EC 1.5.1.5). Catalysed by methylenetetrahydrofolate dehydrogenase (NADP+) / methenyltetrahydrofolate cyclohydrolase / formyltetrahydrofolate synthetase: MTHFD1 (104546751). Alternatively: 5,10-Methylenetetrahydrofolate + NAD+ <=> 5,10-Methenyltetrahydrofolate + NADH (R01218, EC 1.5.1.15). Catalysed by methylenetetrahydrofolate dehydrogenase(NAD+) / 5,10-methenyltetrahydrofolate cyclohydrolase: MTHFD2 (104534419), MTHFD2L (104547918).
Step 3: 5,10-Methenyltetrahydrofolate <=> 10-Formyltetrahydrofolate. 5,10-Methenyltetrahydrofolate + H2O <=> 10-Formyltetrahydrofolate + H+ (R01655, EC 3.5.4.9). Catalysed by methylenetetrahydrofolate dehydrogenase (NADP+) / methenyltetrahydrofolate cyclohydrolase / formyltetrahydrofolate synthetase: MTHFD1; methylenetetrahydrofolate dehydrogenase(NAD+) / 5,10-methenyltetrahydrofolate cyclohydrolase: MTHFD2, MTHFD2L.
Step 4: 10-Formyltetrahydrofolate => Tetrahydrofolate. Tetrahydrofolate + Formate + ATP <=> ADP + Orthophosphate + 10-Formyltetrahydrofolate (R00943, EC 6.3.4.3). Catalysed by methylenetetrahydrofolate dehydrogenase (NADP+) / methenyltetrahydrofolate cyclohydrolase / formyltetrahydrofolate synthetase: MTHFD1.

Reaction sequence 6
Step 1: L-Glutamate => gamma-L-Glutamyl-L-cysteine. ATP + L-Glutamate + L-Cysteine <=> ADP + Orthophosphate + gamma-L-Glutamyl-L-cysteine (R00894, EC 6.3.2.2). Catalysed by glutamate---cysteine ligase catalytic subunit: GCLC (104546698); glutamate---cysteine ligase regulatory subunit: GCLM (104542994).
Step 2: gamma-L-Glutamyl-L-cysteine => Glutathione. ATP + gamma-L-Glutamyl-L-cysteine + Glycine <=> ADP + Orthophosphate + Glutathione (R00497, EC 6.3.2.3). Catalysed by glutathione synthase: GSS (104545671).

Reaction sequence 7 (genes listed for only part of it)
Step 1: L-Glutamate => L-Glutamyl-tRNA(Glu). tRNA(Glu) + L-Glutamate + ATP <=> L-Glutamyl-tRNA(Glu) + Diphosphate + AMP (R05578, EC 6.1.1.17). Catalysed by glutamyl-tRNA synthetase: EARS2 (104538019); bifunctional glutamyl/prolyl-tRNA synthetase: EPRS1 (104543659).
Step 2: L-Glutamyl-tRNA(Glu) => (S)-4-Amino-5-oxopentanoate. Reaction R04109. No gene is listed for this step.
Step 3: (S)-4-Amino-5-oxopentanoate => 5-Aminolevulinate. Reaction R02272. No gene is listed for this step.
Step 4: 5-Aminolevulinate => Porphobilinogen. 2 5-Aminolevulinate <=> Porphobilinogen + 2 H2O (R00036, EC 4.2.1.24). Catalysed by porphobilinogen synthase: ALAD (104543615).
Step 5: Porphobilinogen => Hydroxymethylbilane. 4 Porphobilinogen + H2O <=> Hydroxymethylbilane + 4 Ammonia (R00084, EC 2.5.1.61). Catalysed by hydroxymethylbilane synthase: HMBS (104541544).
Step 6: Hydroxymethylbilane => Uroporphyrinogen III. Reaction R03165. No gene is listed for this step.
Step 7: Uroporphyrinogen III => Coproporphyrinogen III. Uroporphyrinogen III <=> Coproporphyrinogen III + 4 CO2 (R03197, EC 4.1.1.37). Catalysed by uroporphyrinogen decarboxylase: UROD (104545222).
Step 8: Coproporphyrinogen III => Protoporphyrinogen IX. Coproporphyrinogen III + Oxygen <=> Protoporphyrinogen IX + 2 CO2 + 2 H2O (R03220, EC 1.3.3.3). Catalysed by coproporphyrinogen III oxidase: CPOX (104535025).
Step 9: Protoporphyrinogen IX => Protoporphyrin. Reaction R03222 or R09489 or R12605. No gene is listed for this step.
Step 10: Protoporphyrin => Heme. Protoporphyrin + Fe2+ <=> Heme + 2 H+ (R00310, EC 4.98.1.1). Catalysed by protoporphyrin/coproporphyrin ferrochelatase: FECH (104548481).

Reaction sequence 8 (genes listed for only part of it)
Step 1: L-Tryptophan => L-Formylkynurenine. L-Tryptophan + Oxygen <=> L-Formylkynurenine (R00678, EC 1.13.11.11, 1.13.11.52). Catalysed by tryptophan 2,3-dioxygenase: TDO2 (104538198); indoleamine 2,3-dioxygenase: 104542255.
Step 2: L-Formylkynurenine => L-Kynurenine. Reaction R01959. No gene is listed for this step.
Step 3: L-Kynurenine => 3-Hydroxy-L-kynurenine. L-Kynurenine + Oxygen + NADPH + H+ <=> 3-Hydroxy-L-kynurenine + NADP+ + H2O (R01960, EC 1.14.13.9). Catalysed by kynurenine 3-monooxygenase: KMO (104543199).
Step 4: 3-Hydroxy-L-kynurenine => 3-Hydroxyanthranilate. Reaction R02668. No gene is listed for this step.
Step 5: 3-Hydroxyanthranilate => 2-Amino-3-carboxymuconate semialdehyde. 3-Hydroxyanthranilate + Oxygen <=> 2-Amino-3-carboxymuconate semialdehyde (R02665, EC 1.13.11.6). Catalysed by 3-hydroxyanthranilate 3,4-dioxygenase: HAAO (104540729).
Step 6: 2-Amino-3-carboxymuconate semialdehyde => Quinolinate. Quinolinate + H2O <=> 2-Amino-3-carboxymuconate semialdehyde (R04293). Non-enzymatic.
Step 7: Quinolinate => Nicotinate D-ribonucleotide. Reaction R03348. No gene is listed for this step.
Step 8: Nicotinate D-ribonucleotide => Deamino-NAD+. ATP + Nicotinate D-ribonucleotide <=> Diphosphate + Deamino-NAD+ (R03005, EC 2.7.7.1, 2.7.7.18). Catalysed by nicotinamide mononucleotide adenylyltransferase: NMNAT2 (104533956), NMNAT3 (104541586), NMNAT1 (104542659).
Step 9: Deamino-NAD+ => NAD+. ATP + Deamino-NAD+ + L-Glutamine + H2O <=> AMP + Diphosphate + NAD+ + L-Glutamate (R00257, EC 6.3.5.1). Catalysed by NAD+ synthase (glutamine-hydrolysing): NADSYN1 (104534148).

Reaction sequence 9 (genes listed for only part of it)
Step 1: Octanoyl-[acp] => [Lipoyl-carrier protein E2]-N6-octanoyl-L-lysine. Octanoyl-[acp] + Lipoyl-carrier protein E2 <=> [Lipoyl-carrier protein E2]-N6-octanoyl-L-lysine + Acyl-carrier protein (R12427, EC 2.3.1.181). Catalysed by lipoyltransferase 1: LIPT1 (104547340).
Step 2: [Lipoyl-carrier protein E2]-N6-octanoyl-L-lysine => Enzyme N6-(dihydrolipoyl)lysine. [Lipoyl-carrier protein E2]-N6-octanoyl-L-lysine + [Fe-S] cluster scaffold protein carrying a [4Fe-4S]2+ cluster + 2 S-Adenosyl-L-methionine + 2 Reduced [2Fe-2S] ferredoxin + 8 H+ <=> Enzyme N6-(dihydrolipoyl)lysine + [Fe-S] cluster scaffold protein + 2 Hydrogen sulfide + 4 Fe2+ + 2 L-Methionine + 2 5'-Deoxyadenosine + 2 Oxidized [2Fe-2S] ferredoxin (R12423, EC 2.8.1.8). Catalysed by lipoyl synthase: 104533871.
Step 3: From the substrate of step 1: Octanoyl-[acp] => [Glycine cleavage system H]-N6-octanoyl-L-lysine. Reaction R12428. No gene is listed for this step.
Step 4: [Glycine cleavage system H]-N6-octanoyl-L-lysine => Dihydrolipoylprotein. [Glycine cleavage system H]-N6-octanoyl-L-lysine + [Fe-S] cluster scaffold protein carrying a [4Fe-4S]2+ cluster + 2 S-Adenosyl-L-methionine + 2 Reduced [2Fe-2S] ferredoxin + 8 H+ <=> Dihydrolipoylprotein + [Fe-S] cluster scaffold protein + 2 Hydrogen sulfide + 4 Fe2+ + 2 L-Methionine + 2 5'-Deoxyadenosine + 2 Oxidized [2Fe-2S] ferredoxin (R12424, EC 2.8.1.8). Catalysed by lipoyl synthase: 104533871.

Reaction sequence 10 (genes listed for only part of it)
Step 1: GTP => (8S)-3',8-Cyclo-7,8-dihydroguanosine 5'-triphosphate. GTP + S-Adenosyl-L-methionine + Reduced acceptor <=> (8S)-3',8-Cyclo-7,8-dihydroguanosine 5'-triphosphate + 5'-Deoxyadenosine + L-Methionine + Acceptor (R09394, EC 4.1.99.22). Catalysed by GTP 3',8-cyclase / cyclic pyranopterin monophosphate synthase: MOCS1 (104540049).
Step 2: (8S)-3',8-Cyclo-7,8-dihydroguanosine 5'-triphosphate => Precursor Z. (8S)-3',8-Cyclo-7,8-dihydroguanosine 5'-triphosphate + H2O <=> Precursor Z + Diphosphate (R11372, EC 4.6.1.17). Catalysed by GTP 3',8-cyclase / cyclic pyranopterin monophosphate synthase: MOCS1.
Step 3: Precursor Z => Molybdopterin. Precursor Z + 2 Thiocarboxy-[sulfur-carrier protein] <=> Molybdopterin + 2 Sulfur-carrier protein (R09395, EC 2.8.1.12). Catalysed by molybdopterin synthase catalytic subunit: MOCS2 (104540570).
Step 4: Molybdopterin => Adenylated molybdopterin. Reaction R09726. No gene is listed for this step.
Step 5: Adenylated molybdopterin => Molybdoenzyme molybdenum cofactor. Reaction R09735. No gene is listed for this step.

Further reactions
* Malonyl-[acp] methyl ester => 3-Ketoglutaryl-[acp] methyl ester. Malonyl-[acp] methyl ester + Malonyl-[acyl-carrier protein] <=> 3-Ketoglutaryl-[acp] methyl ester + CO2 + Acyl-carrier protein (R10115, EC 2.3.1.179). Catalysed by 3-oxoacyl-[acyl-carrier-protein] synthase II: OXSM (104539663).
* Glutaryl-[acp] methyl ester => 3-Ketopimeloyl-[acp] methyl ester. Glutaryl-[acp] methyl ester + Malonyl-[acyl-carrier protein] <=> 3-Ketopimeloyl-[acp] methyl ester + CO2 + Acyl-carrier protein (R10119, EC 2.3.1.179). Catalysed by 3-oxoacyl-[acyl-carrier-protein] synthase II: OXSM.
* Riboflavin => FMN. ATP + Riboflavin <=> ADP + FMN (R00549, EC 2.7.1.26). Catalysed by riboflavin kinase: 104534925, 104537837.
* 5-Methoxy-2-methyl-3-(all-trans-polyprenyl)benzene-1,4-diol => 3-Demethylubiquinol. 5-Methoxy-2-methyl-3-(all-trans-polyprenyl)benzene-1,4-diol + Reduced acceptor + Oxygen <=> 3-Demethylubiquinol + Acceptor + H2O (R12067, EC 1.14.99.60). Catalysed by 3-demethoxyubiquinol 3-hydroxylase: COQ7.
* Cob(II)yrinate a,c diamide => Adenosyl cobyrinate a,c diamide. 2 ATP + 2 Cob(II)yrinate a,c diamide + [Reduced NADPH---hemoprotein reductase] <=> 2 Triphosphate + 2 Adenosyl cobyrinate a,c diamide + [Oxidized NADPH---hemoprotein reductase] (R12184, EC 2.5.1.17). Catalysed by cob(I)alamin adenosyltransferase: MMAB (104540855).
* Coproporphyrin III => Fe-coproporphyrin III. Fe-coproporphyrin III + 2 H+ <=> Coproporphyrin III + Fe2+ (R11329, EC 4.99.1.9). Catalysed by protoporphyrin/coproporphyrin ferrochelatase: FECH.
* D-Fructose 6-phosphate => D-Mannose 6-phosphate. D-Mannose 6-phosphate <=> D-Fructose 6-phosphate (R00772, EC 5.3.1.8). Catalysed by mannose-6-phosphate isomerase: MPI (104546964).
* D-Mannose 6-phosphate <=> D-Mannose 1-phosphate (R01818, EC 5.4.2.8). Catalysed by phosphomannomutase: PMM1 (104533334), PMM2 (104534105).
* D-Mannose 1-phosphate => GDP-mannose. GTP + D-Mannose 1-phosphate <=> Diphosphate + GDP-mannose (R00885, EC 2.7.7.13). Catalysed by mannose-1-phosphate guanylyltransferase: GMPPA (104533921).
* Glycine => 5-Aminolevulinate. Succinyl-CoA + Glycine <=> 5-Aminolevulinate + CoA + CO2 (R00830, EC 2.3.1.37). Catalysed by 5-aminolevulinate synthase: ALAS1 (104543911).
* Dihydropteroate => Dihydrofolate. ATP + Dihydropteroate + L-Glutamate <=> ADP + Orthophosphate + Dihydrofolate (R02237, EC 6.3.2.17). Catalysed by folylpolyglutamate synthase: FPGS (104542674).
* Dihydrofolate <=> Tetrahydrofolate. Tetrahydrofolate + NAD+ <=> Dihydrofolate + NADH + H+ (R00936, EC 1.5.1.3). Catalysed by dihydrofolate reductase: DHFR (104539595).
* Dihydrofolate <=> Tetrahydrofolate. Tetrahydrofolate + NADP+ <=> Dihydrofolate + NADPH + H+ (R00939, EC 1.5.1.3). Catalysed by dihydrofolate reductase: DHFR.
* 2-Oxo-3-hydroxy-4-phosphobutanoate <=> O-Phospho-4-hydroxy-L-threonine. O-Phospho-4-hydroxy-L-threonine + 2-Oxoglutarate <=> 2-Oxo-3-hydroxy-4-phosphobutanoate + L-Glutamate (R05085, EC 2.6.1.52). Catalysed by phosphoserine aminotransferase: PSAT1 (104546857).
* (R)-4'-Phosphopantothenoyl-L-cysteine => Pantetheine 4'-phosphate. (R)-4'-Phosphopantothenoyl-L-cysteine <=> Pantetheine 4'-phosphate + CO2 (R03269, EC 4.1.1.36). Catalysed by phosphopantothenoylcysteine decarboxylase: PPCDC (104534885).
* Pantetheine 4'-phosphate => Dephospho-CoA. ATP + Pantetheine 4'-phosphate <=> Diphosphate + Dephospho-CoA (R03035, EC 2.7.7.3). Catalysed by phosphopantetheine adenylyltransferase / dephospho-CoA kinase: COASY (104546991).
* Thiamin monophosphate => Thiamine. Thiamin monophosphate + H2O <=> Thiamine + Orthophosphate (R02135, EC 3.1.3.1). Catalysed by alkaline phosphatase: ALPI (104540832), ALPL (104541553).
* Thiamine => Thiamin diphosphate. ATP + Thiamine <=> AMP + Thiamin diphosphate (R00619, EC 2.7.6.2). Catalysed by thiamine pyrophosphokinase: TPK1 (104537929).
* (S)-Dihydroorotate => Orotate. (S)-Dihydroorotate + Quinone <=> Orotate + Hydroquinone (R01868, EC 1.3.5.2). Catalysed by dihydroorotate dehydrogenase: DHODH (104538392).
* Orotate + 5-Phospho-alpha-D-ribose 1-diphosphate => Orotidine 5'-phosphate. Orotidine 5'-phosphate + Diphosphate <=> Orotate + 5-Phospho-alpha-D-ribose 1-diphosphate (R01870, EC 2.4.2.10). Catalysed by uridine monophosphate synthetase: UMPS (104541365).
* Orotidine 5'-phosphate => UMP. Orotidine 5'-phosphate <=> UMP + CO2 (R00965, EC 4.1.1.23). Catalysed by uridine monophosphate synthetase: UMPS.
* L-Valine <=> 3-Methyl-2-oxobutanoic acid. L-Valine + 2-Oxoglutarate <=> 3-Methyl-2-oxobutanoic acid + L-Glutamate (R01214, EC 2.6.1.42). Catalysed by branched-chain amino acid aminotransferase: BCAT1 (104544088).
* Pantothenate => D-4'-Phosphopantothenate. ATP + Pantothenate <=> ADP + D-4'-Phosphopantothenate (R03018, EC 2.7.1.33). Catalysed by type II pantothenate kinase: 104535135, PANK3 (104537907), PANK1 (104547165).
* Dephospho-CoA => CoA. ATP + Dephospho-CoA <=> ADP + CoA (R00130, EC 2.7.1.24). Catalysed by phosphopantetheine adenylyltransferase / dephospho-CoA kinase: COASY.
* 3-Aminopropanal => beta-Alanine. 3-Aminopropanal + NAD+ + H2O <=> beta-Alanine + NADH + H+ (R00904, EC 1.2.1.3). Catalysed by aldehyde dehydrogenase (NAD+): ALDH2 (104537141), ALDH3A2 (104548391).
* Dihydrolipoylprotein => Enzyme N6-(dihydrolipoyl)lysine. Dihydrolipoylprotein + Lipoyl-carrier protein E2 <=> Glycine cleavage system H + Enzyme N6-(dihydrolipoyl)lysine (R12432, EC 2.3.1.204). Catalysed by lipoyltransferase 1: LIPT1.
* 7,8-Dihydroneopterin 3'-triphosphate => 7,8-Dihydroneopterin. 7,8-Dihydroneopterin 3'-triphosphate + 3 H2O <=> 7,8-Dihydroneopterin + 3 Orthophosphate (R04620, EC 3.1.3.1). Catalysed by alkaline phosphatase: ALPI, ALPL.
* Vitamin K1 epoxide => Phylloquinone. Phylloquinone + Oxidized dithiothreitol + H2O <=> Vitamin K1 epoxide + Dithiothreitol (R03511, EC 1.17.4.4). Catalysed by vitamin-K-epoxide reductase (warfarin-sensitive): VKORC1L1 (104535578).
* Heme => Heme O. Heme + H2O + trans,trans-Farnesyl diphosphate <=> Heme O + Diphosphate (R07411, EC 2.5.1.141). Catalysed by heme o synthase: 104545990.
* Heme O => Heme A. Heme O + H2O + 2 Acceptor <=> Heme A + 2 Reduced acceptor (R07412, EC 1.17.99.9). Catalysed by heme a synthase: COX15 (104534167).
* GTP => 7,8-Dihydroneopterin 3'-triphosphate. GTP + H2O <=> 7,8-Dihydroneopterin 3'-triphosphate + Formate (R00424, EC 3.5.4.16). Catalysed by GTP cyclohydrolase IA: GCH1 (104548802).
* 7,8-Dihydroneopterin 3'-triphosphate => 6-Pyruvoyltetrahydropterin. 7,8-Dihydroneopterin 3'-triphosphate <=> 6-Pyruvoyltetrahydropterin + Triphosphate (R04286, EC 4.2.3.12). Catalysed by 6-pyruvoyltetrahydropterin/6-carboxytetrahydropterin synthase: PTS (104548599).
* 6-Pyruvoyltetrahydropterin => Tetrahydrobiopterin. Tetrahydrobiopterin + 2 NADP+ <=> 6-Pyruvoyltetrahydropterin + 2 NADPH + 2 H+ (R08208, EC 1.1.1.153). Catalysed by sepiapterin reductase: SPR (104533601).
* 2,3-Epoxymenaquinone => Menaquinone. 2,3-Epoxymenaquinone + Dithiothreitol <=> Menaquinone + Oxidized dithiothreitol + H2O (R09992, EC 1.17.4.4). Catalysed by vitamin-K-epoxide reductase (warfarin-sensitive): VKORC1L1.
* NAD+ => NADP+. ATP + NAD+ <=> ADP + NADP+ (R00104, EC 2.7.1.23). Catalysed by NAD+ kinase: NADK (104534508), NADK2 (104545904).
* Dihydrofolate <=> Folate. Dihydrofolate + NAD+ <=> Folate + NADH + H+ (R02235, EC 1.5.1.3). Catalysed by dihydrofolate reductase: DHFR.
* Folate => Tetrahydrofolate. Tetrahydrofolate + 2 NAD+ <=> Folate + 2 NADH + 2 H+ (R00937, EC 1.5.1.3). Catalysed by dihydrofolate reductase: DHFR.
* Tetrahydrofolate <=> THF-L-glutamate. ATP + Tetrahydrofolate + L-Glutamate <=> ADP + Orthophosphate + THF-L-glutamate (R00942, EC 6.3.2.17). Catalysed by folylpolyglutamate synthase: FPGS.
* Folate => Tetrahydrofolate. Tetrahydrofolate + 2 NADP+ <=> Folate + 2 NADPH + 2 H+ (R00940, EC 1.5.1.3). Catalysed by dihydrofolate reductase: DHFR.
* Dihydrofolate <=> Folate. Dihydrofolate + NADP+ <=> Folate + NADPH + H+ (R02236, EC 1.5.1.3). Catalysed by dihydrofolate reductase: DHFR.
* Enzyme N6-(dihydrolipoyl)lysine <=> Enzyme N6-(lipoyl)lysine. Enzyme N6-(dihydrolipoyl)lysine + NAD+ <=> Enzyme N6-(lipoyl)lysine + NADH + H+ (R07618, EC 1.8.1.4). Catalysed by dihydrolipoyl dehydrogenase: DLD (104542152).
* beta-Carotene => Retinal. beta-Carotene + Oxygen <=> 2 Retinal (R00032, EC 1.13.11.63). Catalysed by beta-carotene 15,15'-dioxygenase: BCO1 (104534068).
* Pyridoxal <=> Pyridoxal phosphate. Pyridoxal phosphate + H2O <=> Pyridoxal + Orthophosphate (R00173, EC 3.1.3.74). Catalysed by pyridoxal phosphate phosphatase PHOSPHO2: PHOSPHO2 (104533602).
* Pyridoxal <=> Pyridoxal phosphate. ATP + Pyridoxal <=> ADP + Pyridoxal phosphate (R00174, EC 2.7.1.35). Catalysed by pyridoxine kinase: PDXK (104537963).
* L-Methionine => S-Adenosyl-L-methionine. Orthophosphate + Diphosphate + S-Adenosyl-L-methionine <=> ATP + L-Methionine + H2O (R00177, EC 2.5.1.6). Catalysed by S-adenosylmethionine synthetase: 104539774, 104542293, MAT2B (104542827).
* Nicotinate => Nicotinate D-ribonucleotide. Nicotinate D-ribonucleotide + Diphosphate + ADP + Orthophosphate <=> Nicotinate + 5-Phospho-alpha-D-ribose 1-diphosphate + ATP + H2O + H+ (R01724, EC 6.3.4.21). Catalysed by nicotinate phosphoribosyltransferase: NAPRT (104541834).
* Cob(I)alamin => Cobamide coenzyme. ATP + Cob(I)alamin <=> Triphosphate + Cobamide coenzyme (R01492, EC 2.5.1.17). Catalysed by cob(I)alamin adenosyltransferase: MMAB.
* Pyridoxine <=> Pyridoxine phosphate. ATP + Pyridoxine <=> ADP + Pyridoxine phosphate (R01909, EC 2.7.1.35). Catalysed by pyridoxine kinase: PDXK.
* Pyridoxine <=> Pyridoxine phosphate. Pyridoxine + Orthophosphate <=> Pyridoxine phosphate + H2O (R01911, EC 3.1.3.74). Catalysed by pyridoxal phosphate phosphatase PHOSPHO2: PHOSPHO2.
* Retinol <=> Retinal. Retinol + NAD+ <=> Retinal + NADH + H+ (R02124, EC 1.1.1.105). Catalysed by all-trans-retinol dehydrogenase (NAD+): SDR16C5 (104546021), 104546022.
* 3-(4-Hydroxyphenyl)pyruvate => Homogentisate. 3-(4-Hydroxyphenyl)pyruvate + Oxygen <=> Homogentisate + CO2 (R02521, EC 1.13.11.27). Catalysed by 4-hydroxyphenylpyruvate dioxygenase: HPD (104533417).
* L-Cysteine => [Enzyme]-S-sulfanylcysteine. [Enzyme]-cysteine + L-Cysteine <=> [Enzyme]-S-sulfanylcysteine + L-Alanine (R07460, EC 2.8.1.7). Catalysed by cysteine desulfurase: NFS1 (104534276).
* Retinol <=> Retinal. Retinol + NADP+ <=> Retinal + NADPH + H+ (R08379, EC 1.1.1.300). Catalysed by short-chain dehydrogenase/reductase 3: DHRS3 (104544714); retinol dehydrogenase 12: 104535070.
* 7,8-Dihydrobiopterin => Tetrahydrobiopterin. Tetrahydrobiopterin + NADP+ <=> 7,8-Dihydrobiopterin + NADPH + H+ (R11765, EC 1.5.1.3). Catalysed by dihydrofolate reductase: DHFR.
* THF-polyglutamate <=> THF-polyglutamate. ATP + THF-polyglutamate(n) + L-Glutamate <=> ADP + Orthophosphate + THF-polyglutamate(n+1) (R04241, EC 6.3.2.17). Catalysed by folylpolyglutamate synthase: FPGS.
* THF-polyglutamate => Tetrahydrofolate. THF-polyglutamate + (n-1) H2O <=> Tetrahydrofolate + (n-1) L-Glutamate (R04242, EC 3.4.19.9). Catalysed by gamma-glutamyl hydrolase: GGH (104545592).

Name of this pathway: Biosynthesis of cofactors - Mesitornis unicolor (brown roatelo)
KEGG pathway mui01240
Class: Pathway map

Modules complete in this genome
* Ubiquinone biosynthesis, eukaryotes, 4-hydroxybenzoate + polyprenyl-PP => ubiquinone (M00128)
* Ascorbate biosynthesis, animals, glucose-1P => ascorbate (M00129)
* Adenine ribonucleotide biosynthesis, IMP => ADP,ATP (M00049)
* Pyrimidine ribonucleotide biosynthesis, UMP => UDP/UTP,CDP/CTP (M00052)
* C1-unit interconversion, eukaryotes (M00141)
* Glutathione biosynthesis, glutamate => glutathione (M00118)
* Tetrahydrobiopterin biosynthesis, GTP => BH4 (M00842)
